One subsystem of Path2Models BMID000000142058, a genome-scale metabolic model of Sulfolobus islandicus (strain HVE10/4): 1 reaction and 1 gene.
The model assigns no subsystems; reactions are grouped by the KEGG pathway of their KEGG reaction, so a group may be only a fragment of its pathway. Arrows are two-way because the pipeline did not curate directions.

1. (1S,2R)-1-C-(indol-3-yl)glycerol 3-phosphate D-glyceraldehyde-3-phosphate-lyase, EC 4.1.2.8, 4.2.1.20
   indole + D-glyceraldehyde 3-phosphate ⇌ (1S,2R)-1-C-(indol-3-yl)glycerol 3-phosphate(2-)  (intracellular)
   Genes: trpA

Subsystem: Benzoxazinoid biosynthesis